Amino sugar and nucleotide sugar metabolism in Ligilactobacillus salivarius UCC118
Subsystem of Lactobacillus salivarius UCC118 (Tjmoutinho/Lactobacillus), a genome-scale metabolic model of Ligilactobacillus salivarius UCC118. It holds 16 reactions and 18 genes.
The model file names no subsystems; reactions are grouped by the subsystem or pathway that their identifiers have in BiGG, VMH, KEGG or MetaCyc, so a group may be only a fragment of its pathway.

- Neu5Ac <=> Pyruvate + N-Acetyl-D-mannosamine in the cytosol. N-Acetylneuraminate pyruvate-lyase (N-acetyl-D-mannosamine-forming) (EC 2.7.1.59, 4.1.3.3, 4.2.1.66), encoded by 362948_._14_._peg_._2060 or 362948_._14_._peg_._2060.
- ATP + N-Acetyl-D-mannosamine <=> ADP + H+ + N-Acetylmannosamine 6-phosphate in the cytosol. ATP:N-acyl-D-mannosamine 6-phosphotransferase (EC 2.7.1.60), encoded by 362948_._14_._peg_._2059.
- N-Acetyl-D-glucosamine 6-phosphate <=> N-Acetylmannosamine 6-phosphate in the cytosol. N-Acetyl-D-glucosamine 6-phosphate 2-epimerase (EC 5.1.3.9), encoded by 362948_._14_._peg_._2061.
- ATP + L-Arabinose <=> ADP + H+ + beta-L-Arabinose 1-phosphate in the cytosol. ATP:L-arabinose 1-phosphotransferase (EC 2.7.1.46), encoded by 362948_._14_._peg_._1857.
- CDPparatose <=> CDPtyvelose in the cytosol. CDP-3,6-dideoxy-D-glucose 2-epimerase (EC 5.1.3.10), encoded by 362948_._14_._peg_._1350.
- H2O + N-Acetyl-D-glucosamine 6-phosphate <=> Acetate + D-Glucosamine phosphate in the cytosol. N-Acetyl-D-glucosamine-6-phosphate amidohydrolase (EC 3.5.1.25), encoded by 362948_._14_._peg_._1549.
- H2O + D-Glucosamine phosphate => NH3 + D-fructose-6-phosphate in the cytosol. D-glucosamine-6-phosphate aminohydrolase (ketol isomerizing) (EC 3.5.99.6), encoded by 362948_._14_._peg_._1548.
- D-Glucosamine1-phosphate <=> D-Glucosamine phosphate in the cytosol. D-Glucosamine 1-phosphate 1,6-phosphomutase (EC 5.4.2.10), encoded by 362948_._14_._peg_._1218 or 362948_._14_._peg_._1250.
- NADP + UDP-MurNAc <=> NADPH + H+ + UDP-N-acetylglucosamine enolpyruvate in the cytosol. UDP-N-acetylmuramate:NADP+ oxidoreductase (EC 1.1.1.158, 1.3.1.98), encoded by 362948_._14_._peg_._1222.
- UDP-N-acetylglucosamine + Phosphoenolpyruvate <=> Phosphate + UDP-N-acetylglucosamine enolpyruvate in the cytosol. Phosphoenolpyruvate:UDP-N-acetyl-D-glucosamine 1-carboxyvinyl-transferase (EC 2.5.1.7), encoded by 362948_._14_._peg_._421 or 362948_._14_._peg_._681.
- Acetyl-CoA + D-Glucosamine1-phosphate => CoA + H+ + N-Acetyl-D-glucosamine1-phosphate in the cytosol. Acetyl-CoA:D-glucosamine-1-phosphate N-acetyltransferase (EC 2.3.1.157), encoded by 362948_._14_._peg_._392 and 362948_._14_._peg_._392.
- UTP + N-Acetyl-D-glucosamine1-phosphate <=> PPi + UDP-N-acetylglucosamine in the cytosol. UTP:N-acetyl-alpha-D-glucosamine-1-phosphate uridylyltransferase (EC 2.7.7.23), encoded by (362948_._14_._peg_._392 and 362948_._14_._peg_._392) or 362948_._14_._peg_._1367.
- H2O + UDP-N-acetylglucosamine => UDP + N-Acetyl-D-mannosamine in the cytosol. UDP-N-acetyl-D-glucosamine 2-epimerase (EC 3.2.1.183, 5.1.3.14), encoded by 362948_._14_._peg_._1350.
- UDP-N-acetylglucosamine <=> UDP-N-acetyl-D-galactosamine in the cytosol. UDP-N-acetyl-D-glucosamine 4-epimerase (EC 5.1.3.2, 5.1.3.7), encoded by 362948_._14_._peg_._1039 or 362948_._14_._peg_._1590 or 362948_._14_._peg_._459.
- UDP-N-acetylglucosamine <=> UDP-N-acetyl-D-mannosamine in the cytosol. UDP-N-acetyl-D-glucosamine 2-epimerase (EC 5.1.3.14), encoded by 362948_._14_._peg_._1350.
- ATP + D-Galacturonate <=> ADP + H+ + D-Galacturonate 1-phosphate in the cytosol. ATP:D-galacturonate 1-phosphotransferase (EC 2.7.1.44), encoded by 362948_._14_._peg_._890.